One subsystem of AGORA2 Bifidobacterium dentium JCVIHMP022, a genome-scale metabolic model of Bifidobacterium dentium JCVIHMP022, version 2.01: 11 reactions and 1 gene.

1. Cobinamide adenyltransferase, EC 2.5.1.17
   ATP + Cobinamide + proton <=> Adenosyl cobinamide + triphosphate(5-)  (cytosol)

2. Adenosyl cobinamide kinase, EC 2.7.1.156
   Adenosyl cobinamide + ATP => Adenosyl cobinamide phosphate + ADP + proton  (cytosol)
   Genes: HMPREF9003_RS08665

3. Adenosyl cobinamide phosphate guanyltransferase, EC 2.7.1.156
   Adenosyl cobinamide phosphate + GTP + proton => Adenosine-GDP-cobinamide + Diphosphate  (cytosol)

4. Adenosylcobalamin 5-phosphate synthase, EC 3.1.3.73
   Adenosine-GDP-cobinamide + N1-(alpha-D-ribosyl)-5,6-dimethylbenzimidazole => Adenosylcobalamin + GMP + proton  (cytosol)

5. Adenosyl cobinamide kinase (GTP), EC 2.7.1.156
   Adenosyl cobinamide + GTP => Adenosyl cobinamide phosphate + GDP + proton  (cytosol)
   Genes: HMPREF9003_RS08665

6. Oxygen Independent coproporphyrinogen-III oxidase, EC 1.3.99.22
   2 S-Adenosyl-L-methionine + Coproporphyrinogen III => 2 Carbon dioxide + 2 5-Deoxyadenosine + 2 L-methionine + Protoporphyrinogen IX  (cytosol)

7. protoporphyrinogen oxidase (anaerobic), EC 1.3.3.4
   3 Fumarate + Protoporphyrinogen IX => Protoporphyrin + 3 Succinate  (cytosol)

8. alpha-ribazole 5-phosphate phosphatase, EC 3.1.3.-
   N1-(5-Phospho-alpha-D-ribosyl)-5,6-dimethylbenzimidazole + Water => hydrogenphosphate + N1-(alpha-D-ribosyl)-5,6-dimethylbenzimidazole  (cytosol)

9. uroporphyrinogen methyltransferase, EC 2.1.1.107
   2 S-Adenosyl-L-methionine + Uroporphyrinogen III => 2 S-Adenosyl-L-homocysteine + dihydrosirohydrochlorin + proton  (cytosol)

10. sirohydrochlorin dehydrogenase (NAD), EC 1.3.1.76, 2.1.1.107
   dihydrosirohydrochlorin + Nicotinamide adenine dinucleotide => proton + Nicotinamide adenine dinucleotide - reduced + sirohydrochlorin  (cytosol)

11. sirohydrochlorin ferrochelatase, EC 2.1.1.107, 1.3.1.76, 4.99.1.4
   Fe2+ + sirohydrochlorin => 3 proton + Siroheme  (cytosol)

Subsystem: Vitamin B12 metabolism